One subsystem of 1008457.3 (emmamglass/ProbioticsAndWomensHealth), a genome-scale metabolic model of Myroides injenensis M09-0166: 4 reactions and 1 gene.
The model file names no subsystems; reactions are grouped by the subsystem or pathway that their identifiers have in BiGG, VMH, KEGG or MetaCyc, so a group may be only a fragment of its pathway.
Gene identifiers with a prefix, such as mmed:Mame_02196, appear to be sequence matches in KEGG and can belong to other species.

1. Glycochenodeoxycholate amidohydrolase, EC 3.5.1.24
   Glycochenodeoxycholate + H2O <=> Chenodiol + Glycine  (cytosol)
   Genes: mmed:Mame_02196

2. Glycocholate amidohydrolase, EC 3.5.1.24
   Glycocholate + H2O <=> Cholate + Glycine  (cytosol)
   Genes: mmed:Mame_02196

3. Taurocholate amidohydrolase, EC 3.5.1.24
   Taurocholate + H2O <=> Taurine + Cholate  (cytosol)
   Genes: mmed:Mame_02196

4. chenodeoxycholoyltaurine amidohydrolase, EC 3.5.1.24, 3.5.1.74
   Taurochenodeoxycholate + H2O <=> Taurine + Chenodiol  (cytosol)
   Genes: mmed:Mame_02196

Subsystem: Primary bile acid biosynthesis